One subsystem of Klebsiella_oxytoca_Metacyc (JunGeng/Microbiota-D3), a genome-scale metabolic model of Klebsiella oxytoca: 5 reactions and 5 genes.

1. phosphoribosylaminemdashglycine ligase;phosphoribosylglycinamidine synthetase;phosphoribosylglycinamide ligase, EC 6.3.4.13
   5-phospho-beta-D-ribosylamine + ATP + glycine -> N1-(5-phospho-beta-D-ribosyl)glycinamide + ADP + H+ + phosphate  (system)
   Genes: WP_032747452.1

2. phosphoribosylglycinamide formyltransferase, EC 2.1.2.2
   N1-(5-phospho-beta-D-ribosyl)glycinamide + FORMYL-THF-GLU-N <-> N2-formyl-N1-(5-phospho-beta-D-ribosyl)glycinamide + H+ + H4PteGlun  (system)
   Genes: WP_004853109.1

3. phosphoribosylformylglycinamidine synthase;phosphoribosylformylglycinamide synthetase;phosphoribosylformylglycinamidine synthetase, EC 6.3.5.3
   N2-formyl-N1-(5-phospho-beta-D-ribosyl)glycinamide + ATP + L-glutamine + H2O -> 2-(formamido)-N1-(5-phospho-beta-D-ribosyl)acetamidine + ADP + L-glutamate + H+ + phosphate  (system)
   Genes: WP_032751925.1

4. phosphoribosylformylglycinamidine cyclo-ligase;phosphoribosylformylglycinamide cyclo-ligase;phosphoribosylaminoimidazole synthetase, EC 6.3.3.1
   2-(formamido)-N1-(5-phospho-beta-D-ribosyl)acetamidine + ATP -> 5-amino-1-(5-phospho-beta-D-ribosyl)imidazole + ADP + H+ + phosphate  (system)
   Genes: WP_047723135.1

5. amidophosphoribosyltransferase;phosphoribosylpyrophosphate amidotransferase, EC 2.4.2.14
   5-phospho-beta-D-ribosylamine + L-glutamate + diphosphate <-> L-glutamine + 5-phospho-alpha-D-ribose 1-diphosphate + H2O  (system)
   Genes: WP_004123211.1

Genes: WP_032747452.1, WP_004853109.1, WP_032751925.1, WP_047723135.1, WP_004123211.1

Subsystem: 5-aminoimidazole ribonucleotide biosynthesis I